AGORA2 Cronobacter sakazakii 701, a genome-scale metabolic model of Cronobacter sakazakii 701: subsystems with one or two reactions

- (Hydroxymethylphenyl)succinyl-CoA + NAD+ ⇌ Benzoylsuccinyl-CoA + H+ + NADH in the cytosol. (3S)-3-Hydroxyacyl-CoA:NAD+ oxidoreductase, encoded by BN129_RS22680.
Subsystem: Toluene degradation

- 3-hydroxypropanoyl-CoA(4-) ⇌ H2O + acryloyl-CoA(4-) in the cytosol. 3-Hydroxypropionyl-CoA hydro-lyase, encoded by BN129_RS22680 or CsakCS931_RS05125.
Subsystem: Carbon fixation pathways in prokaryotes

- 2-Aminobut-2-enoate + H2O ⇌ 2-Oxobutanoate + Ammonium in the cytosol. 2-Aminobut-2-enoate aminohydrolase (spontaneous), encoded by BN129_RS13195.
Subsystem: Glycine, serine and threonine metabolism

- Acetyl-CoA + cortisol ⇌ CoA + Hydrocortisone acetate in the cytosol. Acetyl-CoA:cortisol O-acetyltransferase, encoded by cysE.
- 25(S)-trihydroxycoprostanoyl-CoA + NAD+ ⇌ 3a,7a-Dihydroxy-5b-24-oxocholestanoyl-CoA + H+ + NADH in the cytosol. 3alpha,7alpha,24-trihydroxy-5beta-cholestanoyl-CoA oxidoreductase (NAD), encoded by BN129_RS22680.
Subsystem: Steroid metabolism

- Acyl coenzyme A + 1-Alkenylglycerophosphocholine ⇌ Choline plasmalogen + CoA + H+ in the cytosol. Acyl-CoA:1-O-alk-1-enyl-glycero-3-phosphocholine 2-O-acyltransferase, encoded by WP_004388485.1.
Subsystem: Ether lipid metabolism

- Biuret + H2O ⇌ Allophanate + Ammonium in the cytosol. biuret amidohydrolase, encoded by def or BN129_RS18645.
- Biuret + H2O + H+ ⇌ CO2 + Ammonium + Urea in the cytosol. Biuret amidohydrolase, encoded by BN129_RS18645 or def.
Subsystem: Atrazine degradation

- (3S)-Citryl-CoA ⇌ Acetyl-CoA + H+ + Oxaloacetate in the cytosol. (3S)-citryl-CoA oxaloacetate-lyase (acetyl-CoA-forming), encoded by WP_004385191.1 or BN129_RS08325.
Subsystem: C5-branched dibasic acid metabolism

- 2,3-Dimethylmalate ⇌ Propionate + Pyruvate in the cytosol. 2,3-Dimethylmalate pyruvate-lyase, encoded by WP_004388269.1.
Subsystem: Nicotine degradation

- 2-Oxoglutarate + Gibberellin A9 + O2 ⇌ CO2 + Gibberellin A4 + Succinate in the cytosol. (Gibberellin-9),2-oxoglutarate:oxygen oxidoreductase (3beta-hydroxylating), encoded by WP_044594448.1 or WP_004384958.1.
- 2-Oxoglutarate + Gibberellin 20 + O2 → CO2 + Gibberellin 1 + Succinate in the cytosol. (Gibberellin-20),2-oxoglutarate:oxygen oxidoreductase (3beta-hydroxylating), encoded by WP_044594448.1 or WP_004384958.1.
Subsystem: Diterpenoid biosynthesis

- H2O + Lactulose → D-Fructose + D-Galactose in the cytosol. B-galactosidase (Lactulose), encoded by 1208663.3.3381_12.peg or 1208663.3.3924_16.peg.
Subsystem: Heparan sulfate degradation

- Geranyl diphosphate + H2O ⇌ (3R)-Linalool + Diphosphate in the cytosol. geranyl-diphosphate diphosphate-lyase [(3R)-linalool-forming], encoded by BN129_RS07765 or mgsA.
- 3-Hydroxy-5-methylhex-4-enoyl-CoA + NAD+ ⇌ 5-Methyl-3-oxo-4-hexenoyl-CoA + H+ + NADH in the cytosol. 3-hydroxy-5-methylhex-4-enoyl-CoA:NAD+ oxidoreductase, encoded by BN129_RS22680.
Subsystem: Geraniol degradation

- L-Glutamyl-tRNA(Glu) + H+ + NADPH → L-Glutamate 1-semialdehyde + NADP+ + tRNA (Glu) in the cytosol. glutamyl-tRNA reductase (EC 1.2.1.70), encoded by BN129_RS12250 or WP_004386063.1.
- ATP + L-glutamate + tRNA (Glu) → AMP + L-Glutamyl-tRNA(Glu) + Diphosphate in the cytosol. Glutamyl-tRNA synthetase (EC 6.1.1.17), encoded by BN129_RS15420.
Subsystem: tRNA Charging

- GTP + H2O → 7,8-dihydroneopterin 3-triphosphate(4-) + Formate + H+ in the cytosol. GTP Cyclohydrolase I (EC 3.5.4.16), encoded by BN129_RS14320.
Subsystem: Tetrahydrobiopterin metabolism

- H2O + selenomethionine ⇌ 2-Oxobutanoate + Methaneselenol + Ammonium in the cytosol. Cystathionine Gamma-Lyase (EC 4.4.1.1), encoded by BN129_RS13195.
- ATP + H2O + Selenide → AMP + phosphate + Selenophosphate in the cytosol. Selenophosphate Synthase (EC 2.7.9.3), encoded by glpE.
Subsystem: Selenoamino acid metabolism

- Protein serine ⇌ [Protein]-D-serine in the cytosol. [Protein]-L-serine epimerase, encoded by BN129_RS22265 or WP_004386931.1.
- ATP + Protein histidine → ADP + H+ + Protein N-pros-phosphohistidine in the cytosol. ATP:protein-L-histidine N(pi)-phosphotransferase, encoded by BN129_RS14995 or ackA.
Subsystem: Histone phosphorylation

- H2O + N-Methyl-2-oxoglutaramate ⇌ 2-Oxoglutarate + methylammonium in the cytosol. N-Methyl-2-oxoglutaramate methylamidohydrolase, encoded by WP_007848217.1.
Subsystem: Primary amine metabolism

- GT1b + H2O → N-acetylneuraminate + GD1b in the cytosol. Sialidase, Cytosol (Neu2), encoded by BN129_RS09490 or WP_007849602.1 or WP_004385939.1 or BN129_RS16765.
Subsystem: O-glycan degradation

- NADH + 2 Nitric oxide + 2 O2 → H+ + NAD+ + 2 Nitrate in the cytosol. nitric oxide dioxygenase (EC 1.14.12.17), encoded by BN129_RS16115.
- NADPH + 2 Nitric oxide + 2 O2 → H+ + NADP+ + 2 Nitrate in the cytosol. nitric oxide dioxygenase (EC 1.14.12.17), encoded by BN129_RS16115.
Subsystem: Nitrogen metabolism

- Ornithine ⇌ D-ornithinium(1+) in the cytosol. Ornithine racemase, encoded by BN129_RS22680.
Subsystem: D-Arginine and D-ornithine metabolism

- (Z)-Phenylacetaldehyde oxime ⇌ Benzyl cyanide + H2O in the cytosol. (Z)-phenylacetaldehyde-oxime hydro-lyase, encoded by BN129_RS18360 or WP_004388598.1.
Subsystem: Cyanoamino acid metabolism

- H2O + Diphosphate → H+ + 2 phosphate in the cytosol. Inorganic Diphosphatase (EC 3.6.1.1), encoded by (WP_007778286.1 or BN129_RS17715 or BN129_RS17720) or nudF.
Subsystem: Oxidative phosphorylation

- ATP + Lipoate ⇌ lipoyl-AMP(1-) + Diphosphate in the cytosol. RE1944 (EC 2.3.1.65), encoded by BN129_RS01675.
Subsystem: Lipoate metabolism

- H2O + 1-phosphatidyl-1D-myo-inositol 3-phosphate(3-) ⇌ 1-phosphatidyl-1D-myo-inositol(1-) + phosphate in the cytosol. RE3270C, encoded by WP_004386564.1.
Subsystem: Phosphatidylinositol phosphate metabolism

- H2O + Sedoheptulose 1,7-bisphosphate → phosphate + Sedoheptulose 7-phosphate in the cytosol. Sedoheptulose 1,7-bisphosphate 1-phosphohydrolase, encoded by BN129_RS13700.
Subsystem: Carbon fixation in photosynthetic organisms

- Isocitrate + NADP+ ⇌ oxalatosuccinate(3-) + H+ + NADPH in the cytosol. Isocitrate:NADP+ Oxidoreductase (Decarboxylating) Ec:1.1.1.42, encoded by BN129_RS08525.
- oxalatosuccinate(3-) + H+ → 2-Oxoglutarate + CO2 in the cytosol. Oxalosuccinate:NADP+ Oxidoreductase (Decarboxylating) Ec:1.1.1.42, encoded by BN129_RS08525.
Subsystem: Unassigned

- N-[(R)-pantothenoyl]-L-cysteinate + ATP ⇌ N-((R)-4-Phosphopantothenoyl)-L-cysteine + ADP + H+ in the cytosol. ATP:Pantothenate 4-Phosphotransferase (EC 2.7.1.33), encoded by BN129_RS22720.
Subsystem: CoA catabolism

- NAD+ + 5beta-cholestane-3alpha,7alpha,26-triol ⇌ H+ + NADH + 3alpha,7alpha-dihydroxy-5beta-cholestan-26-al in the cytosol. Alcohol Dehydrogenase Bile Acid Biosynthesis, encoded by BN129_RS06370 or BN129_RS12005.
Subsystem: Bile acid synthesis